# Biosynthesis of cofactors - Rahnella sikkimica (part 1 of 2)
KEGG pathway rox01240
Organism: Rahnella sikkimica (Prokaryotes > Bacteria > Enterobacteria > Rahnella)
Projected from a reference pathway through KEGG orthologs, so not all of it need apply to this organism.
Class: Pathway map

[Heme biosynthesis, plants and bacteria, glutamate => heme (module M00121, complete in this genome)]
Step 1: L-Glutamate => L-Glutamyl-tRNA(Glu). tRNA(Glu) + L-Glutamate + ATP <=> L-Glutamyl-tRNA(Glu) + Diphosphate + AMP (R05578, EC 6.1.1.17). Catalysed by glutamyl-tRNA synthetase: BV494_00875.
Step 2: L-Glutamyl-tRNA(Glu) => (S)-4-Amino-5-oxopentanoate. L-Glutamyl-tRNA(Glu) + NADPH + H+ <=> (S)-4-Amino-5-oxopentanoate + tRNA(Glu) + NADP+ (R04109, EC 1.2.1.70). Catalysed by glutamyl-tRNA reductase: BV494_05605.
Step 3: (S)-4-Amino-5-oxopentanoate => 5-Aminolevulinate. 5-Aminolevulinate <=> (S)-4-Amino-5-oxopentanoate (R02272, EC 5.4.3.8). Catalysed by glutamate-1-semialdehyde 2,1-aminomutase: BV494_13110.
Step 4: 5-Aminolevulinate => Porphobilinogen. 2 5-Aminolevulinate <=> Porphobilinogen + 2 H2O (R00036, EC 4.2.1.24). Catalysed by porphobilinogen synthase: BV494_08495.
Step 5: Porphobilinogen => Hydroxymethylbilane. 4 Porphobilinogen + H2O <=> Hydroxymethylbilane + 4 Ammonia (R00084, EC 2.5.1.61). Catalysed by hydroxymethylbilane synthase: BV494_17825.
Step 6: Hydroxymethylbilane => Uroporphyrinogen III. Hydroxymethylbilane <=> Uroporphyrinogen III + H2O (R03165, EC 4.2.1.75). Catalysed by uroporphyrinogen-III synthase: BV494_17820.
Step 7: Uroporphyrinogen III => Coproporphyrinogen III. Uroporphyrinogen III <=> Coproporphyrinogen III + 4 CO2 (R03197, EC 4.1.1.37). Catalysed by uroporphyrinogen decarboxylase: BV494_18405.
Step 8: Coproporphyrinogen III => Protoporphyrinogen IX. Coproporphyrinogen III + Oxygen <=> Protoporphyrinogen IX + 2 CO2 + 2 H2O (R03220, EC 1.3.3.3). Catalysed by coproporphyrinogen III oxidase: BV494_00710. Alternatively: Coproporphyrinogen III + 2 S-Adenosyl-L-methionine <=> Protoporphyrinogen IX + 2 CO2 + 2 L-Methionine + 2 5'-Deoxyadenosine (R06895, EC 1.3.98.3). Catalysed by oxygen-independent coproporphyrinogen III oxidase: BV494_16955.
Step 9: Protoporphyrinogen IX => Protoporphyrin. Protoporphyrinogen IX + 3 Quinone <=> Protoporphyrin + 3 Hydroquinone (R09489, EC 1.3.5.3). Catalysed by menaquinone-dependent protoporphyrinogen oxidase: BV494_18255. Alternatively: Protoporphyrinogen IX + 3 Acceptor <=> Protoporphyrin + 3 Reduced acceptor (R12605, EC 1.3.99.-). Catalysed by protoporphyrinogen IX oxidase: BV494_05165.
Step 10: Protoporphyrin => Heme. Protoporphyrin + Fe2+ <=> Heme + 2 H+ (R00310, EC 4.98.1.1). Catalysed by protoporphyrin/coproporphyrin ferrochelatase: BV494_11645.

[Riboflavin biosynthesis, plants and bacteria, GTP => riboflavin/FMN/FAD (module M00125, complete in this genome)]
Step 1: GTP => 2,5-Diamino-6-(5-phospho-D-ribosylamino)pyrimidin-4(3H)-one. GTP + 4 H2O <=> Formate + 2,5-Diamino-6-(5-phospho-D-ribosylamino)pyrimidin-4(3H)-one + 2 Orthophosphate (R00425, EC 3.5.4.25). Catalysed by GTP cyclohydrolase II: BV494_03825.
Step 2: 2,5-Diamino-6-(5-phospho-D-ribosylamino)pyrimidin-4(3H)-one => 5-Amino-6-(5'-phosphoribosylamino)uracil. 2,5-Diamino-6-(5-phospho-D-ribosylamino)pyrimidin-4(3H)-one + H2O <=> 5-Amino-6-(5'-phosphoribosylamino)uracil + Ammonia (R03459, EC 3.5.4.26). Catalysed by diaminohydroxyphosphoribosylaminopyrimidine deaminase / 5-amino-6-(5-phosphoribosylamino)uracil reductase: BV494_11985.
Step 3: 5-Amino-6-(5'-phosphoribosylamino)uracil => 5-Amino-6-(5'-phospho-D-ribitylamino)uracil. 5-Amino-6-(5'-phospho-D-ribitylamino)uracil + NADP+ <=> 5-Amino-6-(5'-phosphoribosylamino)uracil + NADPH + H+ (R03458, EC 1.1.1.193). Catalysed by diaminohydroxyphosphoribosylaminopyrimidine deaminase / 5-amino-6-(5-phosphoribosylamino)uracil reductase: BV494_11985.
Step 4: 5-Amino-6-(5'-phospho-D-ribitylamino)uracil => 5-Amino-6-(1-D-ribitylamino)uracil. 5-Amino-6-(5'-phospho-D-ribitylamino)uracil + H2O <=> 5-Amino-6-(1-D-ribitylamino)uracil + Orthophosphate (R07280, EC 3.1.3.104). Catalysed by FMN hydrolase / 5-amino-6-(5-phospho-D-ribitylamino)uracil phosphatase: BV494_22340; FMN hydrolase / 5-amino-6-(5-phospho-D-ribitylamino)uracil phosphatase: BV494_17855.
Step 5: New starting compound: D-Ribulose 5-phosphate => L-3,4-Dihydroxybutan-2-one 4-phosphate. D-Ribulose 5-phosphate <=> L-3,4-Dihydroxybutan-2-one 4-phosphate + Formate (R07281, EC 4.1.99.12). Catalysed by 3,4-dihydroxy 2-butanone 4-phosphate synthase: BV494_19995.
Step 6: 5-Amino-6-(1-D-ribitylamino)uracil + L-3,4-Dihydroxybutan-2-one 4-phosphate => 6,7-Dimethyl-8-(D-ribityl)lumazine. 5-Amino-6-(1-D-ribitylamino)uracil + L-3,4-Dihydroxybutan-2-one 4-phosphate <=> 6,7-Dimethyl-8-(D-ribityl)lumazine + 2 H2O + Orthophosphate (R04457, EC 2.5.1.78). Catalysed by 6,7-dimethyl-8-ribityllumazine synthase: BV494_11980.
Step 7: 6,7-Dimethyl-8-(D-ribityl)lumazine => Riboflavin. 2 6,7-Dimethyl-8-(D-ribityl)lumazine <=> Riboflavin + 5-Amino-6-(1-D-ribitylamino)uracil (R00066, EC 2.5.1.9). Catalysed by riboflavin synthase: BV494_08730.
Step 8: Riboflavin => FMN. ATP + Riboflavin <=> ADP + FMN (R00549, EC 2.7.1.26). Catalysed by riboflavin kinase / FMN adenylyltransferase: BV494_13690.
Step 9: FMN => FAD. ATP + FMN <=> Diphosphate + FAD (R00161, EC 2.7.7.2). Catalysed by riboflavin kinase / FMN adenylyltransferase: BV494_13690.

[Menaquinone biosynthesis, chorismate (+ polyprenyl-PP) => menaquinol (module M00116, complete in this genome)]
Step 1: Chorismate <=> Isochorismate (R01717, EC 5.4.4.2). Catalysed by menaquinone-specific isochorismate synthase: BV494_01690.
Step 2: Isochorismate => 2-Succinyl-5-enolpyruvyl-6-hydroxy-3-cyclohexene-1-carboxylate. Isochorismate + 2-Oxoglutarate <=> 2-Succinyl-5-enolpyruvyl-6-hydroxy-3-cyclohexene-1-carboxylate + CO2 (R08165, EC 2.2.1.9). Catalysed by 2-succinyl-5-enolpyruvyl-6-hydroxy-3-cyclohexene-1-carboxylate synthase: BV494_01695.
Step 3: 2-Succinyl-5-enolpyruvyl-6-hydroxy-3-cyclohexene-1-carboxylate => (1R,6R)-6-Hydroxy-2-succinylcyclohexa-2,4-diene-1-carboxylate. 2-Succinyl-5-enolpyruvyl-6-hydroxy-3-cyclohexene-1-carboxylate <=> (1R,6R)-6-Hydroxy-2-succinylcyclohexa-2,4-diene-1-carboxylate + Pyruvate (R08166, EC 4.2.99.20). Catalysed by 2-succinyl-6-hydroxy-2,4-cyclohexadiene-1-carboxylate synthase: BV494_01700.
Step 4: (1R,6R)-6-Hydroxy-2-succinylcyclohexa-2,4-diene-1-carboxylate => 2-Succinylbenzoate. 2-Succinylbenzoate + H2O <=> (1R,6R)-6-Hydroxy-2-succinylcyclohexa-2,4-diene-1-carboxylate (R04031, EC 4.2.1.113). Catalysed by o-succinylbenzoate synthase: BV494_01710.
Step 5: 2-Succinylbenzoate => 2-Succinylbenzoyl-CoA. ATP + 2-Succinylbenzoate + CoA <=> AMP + Diphosphate + 2-Succinylbenzoyl-CoA (R04030, EC 6.2.1.26). Catalysed by o-succinylbenzoate---CoA ligase: BV494_01715.
Step 6: 2-Succinylbenzoyl-CoA => 1,4-Dihydroxy-2-naphthoyl-CoA. 2-Succinylbenzoyl-CoA <=> 1,4-Dihydroxy-2-naphthoyl-CoA + H2O (R07263, EC 4.1.3.36). Catalysed by naphthoate synthase: BV494_01705.
Step 7: 1,4-Dihydroxy-2-naphthoyl-CoA => 1,4-Dihydroxy-2-naphthoate. 1,4-Dihydroxy-2-naphthoyl-CoA + H2O <=> 1,4-Dihydroxy-2-naphthoate + CoA (R07262, EC 3.1.2.28). Catalysed by 1,4-dihydroxy-2-naphthoyl-CoA hydrolase: BV494_08800.
Step 8: 1,4-Dihydroxy-2-naphthoate + all-trans-Polyprenyl diphosphate => Demethylmenaquinol. all-trans-Polyprenyl diphosphate + 1,4-Dihydroxy-2-naphthoate <=> Demethylmenaquinol + Diphosphate + CO2 (R10757, EC 2.5.1.74). Catalysed by 1,4-dihydroxy-2-naphthoate polyprenyltransferase: BV494_17435.
Step 9: Demethylmenaquinol => Menaquinol. Demethylmenaquinol + S-Adenosyl-L-methionine <=> Menaquinol + S-Adenosyl-L-homocysteine (R09736, EC 2.1.1.163). Catalysed by demethylmenaquinone methyltransferase / 2-methoxy-6-polyprenyl-1,4-benzoquinol methylase: BV494_18175.

[Ubiquinone biosynthesis, prokaryotes, chorismate (+ polyprenyl-PP) => ubiquinol (module M00117, complete in this genome)]
Step 1: Chorismate <=> 4-Hydroxybenzoate. 4-Hydroxybenzoate + Pyruvate <=> Chorismate (R01302, EC 4.1.3.40). Catalysed by chorismate lyase: BV494_18555.
Step 2: 4-Hydroxybenzoate + all-trans-Polyprenyl diphosphate => 4-Hydroxy-3-polyprenylbenzoate. all-trans-Polyprenyl diphosphate + 4-Hydroxybenzoate <=> 4-Hydroxy-3-polyprenylbenzoate + Diphosphate (R05000, EC 2.5.1.39). Catalysed by 4-hydroxybenzoate polyprenyltransferase: BV494_18560.
Step 3: 4-Hydroxy-3-polyprenylbenzoate => 2-Polyprenylphenol. 2-Polyprenylphenol + CO2 <=> 4-Hydroxy-3-polyprenylbenzoate (R04985, EC 4.1.1.98). Catalysed by 4-hydroxy-3-polyprenylbenzoate decarboxylase: BV494_18220; flavin prenyltransferase: BV494_01490, BV494_22885.
Step 4: 2-Polyprenylphenol => 2-Polyprenyl-6-hydroxyphenol. 2-Polyprenylphenol + NADPH + H+ + Oxygen <=> 2-Polyprenyl-6-hydroxyphenol + NADP+ + H2O (R08768, EC 1.14.13.240). Catalysed by 2-polyprenylphenol 6-hydroxylase: BV494_12565.
Step 5: 2-Polyprenyl-6-hydroxyphenol => 2-Polyprenyl-6-methoxyphenol. 2-Polyprenyl-6-hydroxyphenol + S-Adenosyl-L-methionine <=> 2-Polyprenyl-6-methoxyphenol + S-Adenosyl-L-homocysteine (R08769, EC 2.1.1.222). Catalysed by 2-polyprenyl-6-hydroxyphenyl methylase / 3-demethylubiquinone-9 3-methyltransferase: BV494_01755.
Step 6: 2-Polyprenyl-6-methoxyphenol => 2-Methoxy-6-all-trans-polyprenyl-1,4-benzoquinol. 2-Polyprenyl-6-methoxyphenol + Oxygen <=> 2-Methoxy-6-all-trans-polyprenyl-1,4-benzoquinol + H2O (R12658, EC 1.14.13.-). Catalysed by 2-octaprenyl-6-methoxyphenol hydroxylase: BV494_12570.
Step 7: 2-Methoxy-6-all-trans-polyprenyl-1,4-benzoquinol => 5-Methoxy-2-methyl-3-(all-trans-polyprenyl)benzene-1,4-diol. S-Adenosyl-L-methionine + 2-Methoxy-6-all-trans-polyprenyl-1,4-benzoquinol <=> S-Adenosyl-L-homocysteine + 5-Methoxy-2-methyl-3-(all-trans-polyprenyl)benzene-1,4-diol (R09737, EC 2.1.1.201). Catalysed by demethylmenaquinone methyltransferase / 2-methoxy-6-polyprenyl-1,4-benzoquinol methylase: BV494_18175.
Step 8: 5-Methoxy-2-methyl-3-(all-trans-polyprenyl)benzene-1,4-diol => 3-Demethylubiquinol. 5-Methoxy-2-methyl-3-(all-trans-polyprenyl)benzene-1,4-diol + Reduced acceptor + Oxygen <=> 3-Demethylubiquinol + Acceptor + H2O (R12067, EC 1.14.99.60). Catalysed by 3-demethoxyubiquinol 3-hydroxylase: ubiF (BV494_11085).
Step 9: 3-Demethylubiquinol => Ubiquinol. S-Adenosyl-L-methionine + 3-Demethylubiquinol <=> S-Adenosyl-L-homocysteine + Ubiquinol (R12657, EC 2.1.1.64). Catalysed by 2-polyprenyl-6-hydroxyphenyl methylase / 3-demethylubiquinone-9 3-methyltransferase: BV494_01755.

[Tetrahydrofolate biosynthesis, GTP => THF (module M00126, complete in this genome)]
Step 1: GTP => Formamidopyrimidine nucleoside triphosphate. GTP + H2O <=> Formamidopyrimidine nucleoside triphosphate (R00428, EC 3.5.4.16). Catalysed by GTP cyclohydrolase IA: BV494_02395.
Step 2: Formamidopyrimidine nucleoside triphosphate => 2,5-Diaminopyrimidine nucleoside triphosphate. Formamidopyrimidine nucleoside triphosphate + H2O <=> 2,5-Diaminopyrimidine nucleoside triphosphate + Formate (R05046, EC 3.5.4.16). Catalysed by GTP cyclohydrolase IA: BV494_02395.
Step 3: 2,5-Diaminopyrimidine nucleoside triphosphate <=> 2,5-Diamino-6-(5'-triphosphoryl-3',4'-trihydroxy-2'-oxopentyl)-amino-4-oxopyrimidine (R05048, EC 3.5.4.16). Catalysed by GTP cyclohydrolase IA: BV494_02395.
Step 4: 2,5-Diamino-6-(5'-triphosphoryl-3',4'-trihydroxy-2'-oxopentyl)-amino-4-oxopyrimidine => 7,8-Dihydroneopterin 3'-triphosphate. 7,8-Dihydroneopterin 3'-triphosphate + H2O <=> 2,5-Diamino-6-(5'-triphosphoryl-3',4'-trihydroxy-2'-oxopentyl)-amino-4-oxopyrimidine (R04639, EC 3.5.4.16). Catalysed by GTP cyclohydrolase IA: BV494_02395.
Step 5: 7,8-Dihydroneopterin 3'-triphosphate => Dihydroneopterin phosphate. 7,8-Dihydroneopterin 3'-triphosphate + H2O <=> Dihydroneopterin phosphate + Diphosphate (R04638, EC 3.6.1.67). Catalysed by dihydroneopterin triphosphate diphosphatase: BV494_08275.
Step 6: Dihydroneopterin phosphate => 7,8-Dihydroneopterin. Reaction R04621. No gene is listed for this step.
  Alternative to steps 5-6: 7,8-Dihydroneopterin 3'-triphosphate => 7,8-Dihydroneopterin. 7,8-Dihydroneopterin 3'-triphosphate + 3 H2O <=> 7,8-Dihydroneopterin + 3 Orthophosphate (R04620, EC 3.1.3.1). Catalysed by alkaline phosphatase: BV494_07480.
Step 7: 7,8-Dihydroneopterin => 6-(Hydroxymethyl)-7,8-dihydropterin. 7,8-Dihydroneopterin <=> Glycolaldehyde + 6-(Hydroxymethyl)-7,8-dihydropterin (R03504, EC 4.1.2.25). Catalysed by 7,8-dihydroneopterin aldolase/epimerase/oxygenase: folB (BV494_19950).
Step 8: 6-(Hydroxymethyl)-7,8-dihydropterin => 6-Hydroxymethyl-7,8-dihydropterin diphosphate. ATP + 6-(Hydroxymethyl)-7,8-dihydropterin <=> AMP + 6-Hydroxymethyl-7,8-dihydropterin diphosphate (R03503, EC 2.7.6.3). Catalysed by 2-amino-4-hydroxy-6-hydroxymethyldihydropteridine diphosphokinase: BV494_13175.
Step 9: From the product of step 7: 6-(Hydroxymethyl)-7,8-dihydropterin => Dihydropteroate. 6-(Hydroxymethyl)-7,8-dihydropterin + 4-Aminobenzoate <=> Dihydropteroate + H2O (R03066, EC 2.5.1.15). Catalysed by dihydropteroate synthase: BV494_14350.
Step 10: From the product of step 8: 6-Hydroxymethyl-7,8-dihydropterin diphosphate => Dihydropteroate. 6-Hydroxymethyl-7,8-dihydropterin diphosphate + 4-Aminobenzoate <=> Diphosphate + Dihydropteroate (R03067, EC 2.5.1.15). Catalysed by dihydropteroate synthase: BV494_14350.
Step 11: Dihydropteroate => Dihydrofolate. ATP + Dihydropteroate + L-Glutamate <=> ADP + Orthophosphate + Dihydrofolate (R02237, EC 6.3.2.12, 6.3.2.17). Catalysed by dihydrofolate synthase / folylpolyglutamate synthase: BV494_01470.
Step 12: Dihydrofolate <=> Tetrahydrofolate. Tetrahydrofolate + NAD+ <=> Dihydrofolate + NADH + H+ (R00936, EC 1.5.1.3). Catalysed by dihydrofolate reductase: folA (BV494_13625). Alternatively: Tetrahydrofolate + NADP+ <=> Dihydrofolate + NADPH + H+ (R00939, EC 1.5.1.3). Catalysed by dihydrofolate reductase: folA.

[Thiamine biosynthesis, prokaryotes, AIR (+ DXP/tyrosine) => TMP/TPP (module M00127, complete in this genome)]
Step 1: Sulfur-carrier protein => Adenylyl-[sulfur-carrier protein]. Sulfur-carrier protein + ATP <=> Adenylyl-[sulfur-carrier protein] + Diphosphate (R07459, EC 2.7.7.73). Catalysed by sulfur carrier protein ThiS adenylyltransferase: BV494_18380.
Step 2: Adenylyl-[sulfur-carrier protein] => Thiocarboxy-[sulfur-carrier protein]. [Enzyme]-S-sulfanylcysteine + Adenylyl-[sulfur-carrier protein] + Reduced acceptor <=> AMP + Thiocarboxy-[sulfur-carrier protein] + [Enzyme]-cysteine + Acceptor (R07461, EC 2.8.1.4). Catalysed by tRNA uracil 4-sulfurtransferase: BV494_11940.
Step 3: New starting compound: L-Tyrosine => Iminoglycine. L-Tyrosine + S-Adenosyl-L-methionine + Reduced acceptor <=> Iminoglycine + 4-Cresol + 5'-Deoxyadenosine + L-Methionine + Acceptor (R10246, EC 4.1.99.19). Catalysed by 2-iminoacetate synthase: BV494_18365.
Step 4: 1-Deoxy-D-xylulose 5-phosphate + Iminoglycine + Thiocarboxy-[sulfur-carrier protein] => 2-[(2R,5Z)-2-Carboxy-4-methylthiazol-5(2H)-ylidene]ethyl phosphate. 1-Deoxy-D-xylulose 5-phosphate + Iminoglycine + Thiocarboxy-[sulfur-carrier protein] <=> 2-[(2R,5Z)-2-Carboxy-4-methylthiazol-5(2H)-ylidene]ethyl phosphate + Sulfur-carrier protein + 2 H2O (R10247, EC 2.8.1.10). Catalysed by thiazole synthase: BV494_18370.
Step 5: 2-[(2R,5Z)-2-Carboxy-4-methylthiazol-5(2H)-ylidene]ethyl phosphate => 2-(2-Carboxy-4-methylthiazol-5-yl)ethyl phosphate. Reaction R09977. No gene is listed for this step.
Step 6: New starting compound: Aminoimidazole ribotide => 4-Amino-2-methyl-5-(phosphooxymethyl)pyrimidine. Aminoimidazole ribotide + S-Adenosyl-L-methionine <=> 4-Amino-2-methyl-5-(phosphooxymethyl)pyrimidine + 5'-Deoxyadenosine + L-Methionine + Formate + CO (R03472, EC 4.1.99.17). Catalysed by phosphomethylpyrimidine synthase: BV494_18390.
Step 7: 4-Amino-2-methyl-5-(phosphooxymethyl)pyrimidine => 4-Amino-5-hydroxymethyl-2-methylpyrimidine diphosphate. ATP + 4-Amino-2-methyl-5-(phosphooxymethyl)pyrimidine <=> ADP + 4-Amino-5-hydroxymethyl-2-methylpyrimidine diphosphate (R04509, EC 2.7.4.7). Catalysed by hydroxymethylpyrimidine/phosphomethylpyrimidine kinase: BV494_00590.
Step 8: 4-Amino-5-hydroxymethyl-2-methylpyrimidine diphosphate + 2-(2-Carboxy-4-methylthiazol-5-yl)ethyl phosphate => Thiamin monophosphate. 4-Amino-5-hydroxymethyl-2-methylpyrimidine diphosphate + 2-(2-Carboxy-4-methylthiazol-5-yl)ethyl phosphate <=> Thiamin monophosphate + Diphosphate + CO2 (R10712, EC 2.5.1.3). Catalysed by thiamine-phosphate pyrophosphorylase: BV494_18385.
Step 9: Thiamin monophosphate => Thiamin diphosphate. ATP + Thiamin monophosphate <=> ADP + Thiamin diphosphate (R00617, EC 2.7.4.16). Catalysed by thiamine-monophosphate kinase: BV494_11970.

[Siroheme biosynthesis, glutamyl-tRNA => siroheme (module M00846, complete in this genome)]
Step 1: L-Glutamyl-tRNA(Glu) => (S)-4-Amino-5-oxopentanoate. Reaction R04109 (BV494_05605), as in step 2 of module M00121.
Step 2: (S)-4-Amino-5-oxopentanoate => 5-Aminolevulinate. Reaction R02272 (BV494_13110), as in step 3 of module M00121.
Step 3: 5-Aminolevulinate => Porphobilinogen. Reaction R00036 (BV494_08495), as in step 4 of module M00121.
Step 4: Porphobilinogen => Hydroxymethylbilane. Reaction R00084 (BV494_17825), as in step 5 of module M00121.
Step 5: Hydroxymethylbilane => Uroporphyrinogen III. Reaction R03165 (BV494_17820), as in step 6 of module M00121.
Step 6: Uroporphyrinogen III => Precorrin 2. 2 S-Adenosyl-L-methionine + Uroporphyrinogen III <=> 2 S-Adenosyl-L-homocysteine + Precorrin 2 (R03194, EC 2.1.1.107). Catalysed by uroporphyrin-III C-methyltransferase / precorrin-2 dehydrogenase / sirohydrochlorin ferrochelatase: BV494_15325, BV494_20220; uroporphyrin-III C-methyltransferase: BV494_17815.
Step 7: Precorrin 2 => Sirohydrochlorin. Precorrin 2 + NAD+ <=> Sirohydrochlorin + NADH + H+ (R03947, EC 1.3.1.76). Catalysed by uroporphyrin-III C-methyltransferase / precorrin-2 dehydrogenase / sirohydrochlorin ferrochelatase: BV494_15325, BV494_20220.
Step 8: Sirohydrochlorin => Siroheme. Siroheme + 2 H+ <=> Fe2+ + Sirohydrochlorin (R02864, EC 4.99.1.4). Catalysed by uroporphyrin-III C-methyltransferase / precorrin-2 dehydrogenase / sirohydrochlorin ferrochelatase: BV494_15325, BV494_20220.

[Ubiquinone biosynthesis, O2-independent, prokaryotes, chorismate (+ polyprenyl-PP) => ubiquinol (module M00989, complete in this genome)]
Step 1: Chorismate <=> 4-Hydroxybenzoate. Reaction R01302 (BV494_18555), as in step 1 of module M00117.
Step 2: 4-Hydroxybenzoate + all-trans-Polyprenyl diphosphate => 4-Hydroxy-3-polyprenylbenzoate. Reaction R05000 (BV494_18560), as in step 2 of module M00117.
Step 3: 4-Hydroxy-3-polyprenylbenzoate => 2-Polyprenylphenol. Reaction R04985 (BV494_18220, BV494_01490, BV494_22885), as in step 3 of module M00117.
Step 4: 2-Polyprenylphenol => 2-Polyprenyl-6-hydroxyphenol. 2-Polyprenylphenol + Prephenate + Acceptor <=> 2-Polyprenyl-6-hydroxyphenol + Phenylpyruvate + CO2 + Reduced acceptor (R13439, EC 1.97.1.15). Catalysed by 2-(all-trans-polyprenyl)phenol 6-hydroxylase (prephenate) UbiU: BV494_14255; 2-(all-trans-polyprenyl)phenol 6-hydroxylase (prephenate) UbiV: BV494_14260.
Step 5: 2-Polyprenyl-6-hydroxyphenol => 2-Polyprenyl-6-methoxyphenol. Reaction R08769 (BV494_01755), as in step 5 of module M00117.
Step 6: 2-Polyprenyl-6-methoxyphenol => 2-Methoxy-6-all-trans-polyprenyl-1,4-benzoquinol. 2-Polyprenyl-6-methoxyphenol + Prephenate + Acceptor <=> 2-Methoxy-6-all-trans-polyprenyl-1,4-benzoquinol + Phenylpyruvate + CO2 + Reduced acceptor (R13440, EC 1.97.1.15). Catalysed by 2-(all-trans-polyprenyl)phenol 6-hydroxylase (prephenate) UbiU: BV494_14255; 2-(all-trans-polyprenyl)phenol 6-hydroxylase (prephenate) UbiV: BV494_14260.
Step 7: 2-Methoxy-6-all-trans-polyprenyl-1,4-benzoquinol => 5-Methoxy-2-methyl-3-(all-trans-polyprenyl)benzene-1,4-diol. Reaction R09737 (BV494_18175), as in step 7 of module M00117.
Step 8: 5-Methoxy-2-methyl-3-(all-trans-polyprenyl)benzene-1,4-diol => 3-Demethylubiquinol. 5-Methoxy-2-methyl-3-(all-trans-polyprenyl)benzene-1,4-diol + Prephenate + Acceptor <=> 3-Demethylubiquinol + Phenylpyruvate + CO2 + Reduced acceptor (R13441, EC 1.97.1.15). Catalysed by 2-(all-trans-polyprenyl)phenol 6-hydroxylase (prephenate) UbiU: BV494_14255; 2-(all-trans-polyprenyl)phenol 6-hydroxylase (prephenate) UbiV: BV494_14260.
Step 9: 3-Demethylubiquinol => Ubiquinol. Reaction R12657 (BV494_01755), as in step 9 of module M00117.

[Pyridoxal phosphate biosynthesis, erythrose-4P => pyridoxal-P (module M00124, complete in this genome)]
Step 1: D-Erythrose 4-phosphate <=> 4-Phospho-D-erythronate. D-Erythrose 4-phosphate + NAD+ + H2O <=> 4-Phospho-D-erythronate + NADH + H+ (R01825, EC 1.2.1.72). Catalysed by D-erythrose 4-phosphate dehydrogenase: BV494_12660.
Step 2: 4-Phospho-D-erythronate <=> 2-Oxo-3-hydroxy-4-phosphobutanoate. 4-Phospho-D-erythronate + NAD+ <=> 2-Oxo-3-hydroxy-4-phosphobutanoate + NADH + H+ (R04210, EC 1.1.1.290). Catalysed by erythronate-4-phosphate dehydrogenase: BV494_01445.
Step 3: 2-Oxo-3-hydroxy-4-phosphobutanoate <=> O-Phospho-4-hydroxy-L-threonine. O-Phospho-4-hydroxy-L-threonine + 2-Oxoglutarate <=> 2-Oxo-3-hydroxy-4-phosphobutanoate + L-Glutamate (R05085, EC 2.6.1.52). Catalysed by phosphoserine aminotransferase: BV494_02655.
Step 4: O-Phospho-4-hydroxy-L-threonine => 2-Amino-3-oxo-4-phosphonooxybutyrate. O-Phospho-4-hydroxy-L-threonine + NAD+ <=> 2-Amino-3-oxo-4-phosphonooxybutyrate + NADH + H+ (R05681, EC 1.1.1.262). Catalysed by 4-hydroxythreonine-4-phosphate dehydrogenase: BV494_13605.
Step 5: 2-Amino-3-oxo-4-phosphonooxybutyrate => 3-Amino-2-oxopropyl phosphate. 2-Amino-3-oxo-4-phosphonooxybutyrate <=> 3-Amino-2-oxopropyl phosphate + CO2 (R07406, EC 1.1.1.262). Catalysed by 4-hydroxythreonine-4-phosphate dehydrogenase: BV494_13605.
Step 6: 3-Amino-2-oxopropyl phosphate => Pyridoxine phosphate. 3-Amino-2-oxopropyl phosphate + 1-Deoxy-D-xylulose 5-phosphate <=> Pyridoxine phosphate + Orthophosphate + 2 H2O (R05838, EC 2.6.99.2). Catalysed by pyridoxine 5-phosphate synthase: BV494_12215.
Step 7: Pyridoxine phosphate => Pyridoxal phosphate. Pyridoxine phosphate + Oxygen <=> Hydrogen peroxide + Pyridoxal phosphate (R00278, EC 1.4.3.5). Catalysed by pyridoxamine 5'-phosphate oxidase: BV494_08635.

[De novo pyrimidine biosynthesis, glutamine (+ PRPP) => UMP (module M00051, complete in this genome)]
Step 1: L-Glutamine => Carbamoyl phosphate. 2 ATP + L-Glutamine + HCO3- + H2O <=> 2 ADP + Orthophosphate + L-Glutamate + Carbamoyl phosphate (R00575, EC 6.3.5.5). Catalysed by carbamoyl-phosphate synthase large subunit: carB (BV494_13645); carbamoyl-phosphate synthase small subunit: BV494_13650.
Step 2: Carbamoyl phosphate => N-Carbamoyl-L-aspartate. Carbamoyl phosphate + L-Aspartate <=> Orthophosphate + N-Carbamoyl-L-aspartate (R01397, EC 2.1.3.2). Catalysed by aspartate carbamoyltransferase catalytic subunit: BV494_19355; aspartate carbamoyltransferase regulatory subunit: BV494_19350.
Step 3: N-Carbamoyl-L-aspartate => (S)-Dihydroorotate. (S)-Dihydroorotate + H2O <=> N-Carbamoyl-L-aspartate (R01993, EC 3.5.2.3). Catalysed by dihydroorotase: BV494_09770, BV494_19025.
Step 4: (S)-Dihydroorotate => Orotate. (S)-Dihydroorotate + Quinone <=> Orotate + Hydroquinone (R01868, EC 1.3.5.2). Catalysed by dihydroorotate dehydrogenase: BV494_02815.
Step 5: Orotate + 5-Phospho-alpha-D-ribose 1-diphosphate => Orotidine 5'-phosphate. Orotidine 5'-phosphate + Diphosphate <=> Orotate + 5-Phospho-alpha-D-ribose 1-diphosphate (R01870, EC 2.4.2.10). Catalysed by orotate phosphoribosyltransferase: BV494_17185.
Step 6: Orotidine 5'-phosphate => UMP. Orotidine 5'-phosphate <=> UMP + CO2 (R00965, EC 4.1.1.23). Catalysed by orotidine-5'-phosphate decarboxylase: BV494_03850.

[Pyrimidine ribonucleotide biosynthesis, UMP => UDP/UTP,CDP/CTP (module M00052, complete in this genome)]
Step 1: UMP <=> UDP. ATP + UMP <=> ADP + UDP (R00158, EC 2.7.4.22). Catalysed by uridylate kinase: BV494_21280.
Step 2: UDP <=> UTP. ATP + UDP <=> ADP + UTP (R00156, EC 2.7.4.6). Catalysed by nucleoside-diphosphate kinase: BV494_00465.
